De Novo Triacylglycerol Biosynthesis TG(20:0/20:0/18:4(6Z,9Z,12Z,15Z)) (SMP0018970, PW019845)

Organism: Homo sapiens
Category: Metabolite Pathway / Metabolic

Description:
A triglyceride (TG, triacylglycerol, TAG, or triacylglyceride) is an ester derived from glycerol and three fatty acids. Triglycerides are the main constituents of body fat in humans and other animals, as well as vegetable fat. They are also present in the blood to enable the bidirectional transference of adipose fat and blood glucose from the liver, and are a major component of human skin oils. (Wikipedia) De novo biosynthesis of triglycerides is also known as the phosphatidic acid pathway, and it is mainly associated with the liver and adipose tissue. All membrane-localized enzymes are coloured dark green in the image. First, dihydroxyacetone phosphate (or glycerone phosphate) from glycolysis is used by the cytosolic enzyme glycerol-3-phosphate dehydrogenase [NAD(+)] to synthesize sn-glycerol 3-phosphate. Second, the mitochondrial outer membrane enzyme glycerol-3-phosphate acyltransferase esterifies an acyl-group to the sn-1 position of sn-glycerol 3-phosphate to form 1-acyl-sn-glycerol 3-phosphate (lysophosphatidic acid or LPA). The next three steps are localized to the endoplasmic reticulum membrane. The enzyme 1-acyl-sn-glycerol-3-phosphate acyltransferase converts LPA into phosphatidic acid (1,2-diacyl-sn-glycerol 3-phosphate) by esterifying an acyl-group to the sn-2 position of the glycerol backbone. Next, magnesium-dependent phosphatidate phosphatase catalyzes the conversion of phosphatidic acid into diacylglycerol. Last, the enzyme diacylglycerol O-acyltransferase synthesizes triacylglycerol from diacylglycerol and a fatty acyl-CoA.

Proteins:
Glycerol-3-phosphate acyltransferase 1, mitochondrial (GPAM, Q9HCL2); Glycerol-3-phosphate dehydrogenase [NAD(+)], cytoplasmic (GPD1, P21695); 1-acyl-sn-glycerol-3-phosphate acyltransferase alpha (AGPAT1, Q99943); Diacylglycerol O-acyltransferase 1 (DGAT1, O75907); Phosphatidate phosphatase LPIN1 (LPIN1, Q14693)

Metabolites:
Coenzyme A; DG(20:0/20:0/0:0); Dihydroxyacetone phosphate; Eicosanoyl-CoA; Glycerol 3-phosphate; Hydrogen Ion; LPA(20:0/0:0); NAD; NADH; PA(20:0/20:0); Phosphate; Stearidonoyl-CoA; TG(20:0/20:0/18:4(6Z,9Z,12Z,15Z)); Water

Reactions:
1. NADH + Dihydroxyacetone phosphate + Hydrogen Ion => NAD + Glycerol 3-phosphate; catalysed by Glycerol-3-phosphate dehydrogenase [NAD(+)], cytoplasmic (GPD1)
2. Eicosanoyl-CoA + Glycerol 3-phosphate => Coenzyme A + LPA(20:0/0:0); catalysed by Glycerol-3-phosphate acyltransferase 1, mitochondrial (GPAM)
3. Eicosanoyl-CoA + LPA(20:0/0:0) => Coenzyme A + PA(20:0/20:0); catalysed by 1-acyl-sn-glycerol-3-phosphate acyltransferase alpha (AGPAT1)
4. Water + PA(20:0/20:0) => DG(20:0/20:0/0:0) + Phosphate; catalysed by Phosphatidate phosphatase LPIN1 (LPIN1)
5. DG(20:0/20:0/0:0) + Stearidonoyl-CoA => Coenzyme A + TG(20:0/20:0/18:4(6Z,9Z,12Z,15Z)); catalysed by Diacylglycerol O-acyltransferase 1 (DGAT1)

Linked pathways:
Glycolysis via Dihydroxyacetone phosphate

References:
PMID 18238778, PMID 21873652, PMID 16214399, PMID 8944226, PMID 24549054, PMID 7772607, PMID 14702039, PMID 17974005